Purine metabolism in Syntrophus aciditrophicus SB
Subsystem of KBase model GCF_000013405.1, a genome-scale metabolic model of Syntrophus aciditrophicus SB. It holds 37 reactions and 36 genes.
The model file names no subsystems; reactions are grouped by the subsystem or pathway that their identifiers have in BiGG, VMH, KEGG or MetaCyc, so a group may be only a fragment of its pathway.

- H2O + Guanosine 3',5'-bis(diphosphate) => PPi + GDP in the cytosol. guanosine-3',5'-bis(diphosphate) 3'-diphosphohydrolase (EC 3.1.7.2), encoded by SYN_RS07640 and SYN_RS08175.
- ATP + AMP + H+ <=> 2 ADP in the cytosol. ATP:AMP phosphotransferase (EC 2.7.4.3), encoded by SYN_RS07450 and SYN_RS07000.
- H2O + H+ + Adenine => NH3 + HYXN in the cytosol. Adenine aminohydrolase (EC 3.5.4.2), encoded by SYN_RS04415.
- PRPP + HYXN => PPi + H+ + IMP in the cytosol. IMP:diphosphate phospho-D-ribosyltransferase (EC 2.4.2.8), encoded by SYN_RS03410.
- GTP + L-Aspartate + IMP => Phosphate + GDP + 2 H+ + Adenylosuccinate in the cytosol. IMP:L-aspartate ligase (GDP-forming) (EC 6.3.4.4), encoded by SYN_RS05535.
- Adenylosuccinate <=> AMP + Fumarate in the cytosol. N6-(1,2-dicarboxyethyl)AMP AMP-lyase (fumarate-forming) (EC 4.3.2.2), encoded by SYN_RS05815.
- SAICAR <=> H+ + Fumarate + AICAR in the cytosol. 1-(5'-Phosphoribosyl)-5-amino-4-(N-succinocarboxamide)-imidazole AMP-lyase (EC 4.3.2.2), encoded by SYN_RS05815.
- 10-Formyltetrahydrofolate + AICAR <=> Tetrahydrofolate + FAICAR in the cytosol. 10-Formyltetrahydrofolate:5'-phosphoribosyl-5-amino-4-imidazolecarboxamide formyltransferase (EC 2.1.2.3), encoded by SYN_RS03450.
- 10-Formyltetrahydrofolate + GAR <=> H+ + Tetrahydrofolate + N-Formyl-GAR in the cytosol. 10-Formyltetrahydrofolate:5'-phosphoribosylglycinamide formyltransferase (EC 2.1.2.2), encoded by SYN_RS07730.
- H2O + ATP + L-Glutamine + N-Formyl-GAR => ADP + Phosphate + L-Glutamate + H+ + 5'-Phosphoribosylformylglycinamidine in the cytosol. 5'-Phosphoribosylformylglycinamide:L-glutamine amido-ligase (ADP-forming) (EC 6.3.5.3), encoded by SYN_RS01735 and SYN_RS01740.
- ATP + 5'-Phosphoribosylformylglycinamidine <=> ADP + Phosphate + H+ + AIR in the cytosol. 2-(Formamido)-N1-(5-phosphoribosyl)acetamidine cyclo-ligase (ADP-forming) (EC 6.3.3.1), encoded by SYN_RS07725.
- H2O + IMP <=> FAICAR in the cytosol. IMP 1,2-hydrolase (decyclizing) (EC 2.1.2.3, 3.5.4.10), encoded by SYN_RS03450.
- H2O + IMP => Phosphate + Inosine in the cytosol. Inosine 5'-monophosphate phosphohydrolase (EC 3.1.3.5, 3.1.3.99), encoded by SYN_RS02785.
- H2O + NAD + IMP <=> NADH + H+ + XMP in the cytosol. IMP:NAD+ oxidoreductase (EC 1.1.1.205), encoded by SYN_RS07685.
- H2O + XMP => Phosphate + Xanthosine in the cytosol. Xanthosine 5'-phosphate phosphohydrolase (EC 3.1.3.5), encoded by SYN_RS02785.
- H2O + ATP + L-Glutamine + XMP => PPi + AMP + L-Glutamate + 3 H+ + GMP in the cytosol. Xanthosine-5'-phosphate:L-glutamine amido-ligase (AMP-forming) (EC 6.3.5.2), no gene assigned.
- H2O + GMP => Phosphate + Guanosine in the cytosol. Guanosine 5'-monophosphate phosphohydrolase (EC 3.1.3.5), encoded by SYN_RS02785.
- ATP + H+ + GMP <=> ADP + GDP in the cytosol. ATP:GMP phosphotransferase (EC 2.7.4.8), encoded by SYN_RS01340.
- H+ + 5'-Phosphoribosyl-4-carboxy-5-aminoimidazole => CO2 + AIR in the cytosol. 1-(5-Phospho-D-ribosyl)-5-amino-4-imidazolecarboxylate carboxy-lyase (EC 4.1.1.21), encoded by SYN_RS03445 or SYN_RS03445.
- H2O + dGMP => Phosphate + Deoxyguanosine in the cytosol. 2'-Deoxyguanosine 5'-monophosphate phosphohydrolase (EC 3.1.3.5), encoded by SYN_RS02785.
- H2O + dGTP <=> Deoxyguanosine + Triphosphate in the cytosol. dGTP triphosphohydrolase (EC 3.1.5.1), encoded by SYN_RS13105.
- GTP + trdrd => H2O + dGTP + trdox in the cytosol. 2'-Deoxyguanosine 5'-triphosphate:oxydized-thioredoxin 2'-oxidoreductase (EC 1.17.4.2), encoded by SYN_RS08895 and SYN_RS05885.
- 5-Hydroxy-2-oxo-4-ureido-2,5-dihydro-1H-imidazole-5-carboxylate => CO2 + (R)-Allantoin in the cytosol. rxn04457, no gene assigned.
- H2O + L-Glutamine + PRPP => PPi + L-Glutamate + H+ + 5-Phosphoribosylamine in the cytosol. 5-phosphoribosylamine:diphosphate phospho-alpha-D-ribosyltransferase (glutamate-amidating) (EC 2.4.2.14), encoded by SYN_RS14350 and SYN_RS07625.
- ATP + Glycine + 5-Phosphoribosylamine => ADP + Phosphate + H+ + GAR in the cytosol. 5-Phospho-D-ribosylamine:glycine ligase (ADP-forming) (EC 6.3.4.13), encoded by SYN_RS03455.
- H2O + AMP <=> Phosphate + Adenosine in the cytosol. Adenosine 5'-monophosphate phosphohydrolase (EC 3.1.3.5), encoded by SYN_RS02785.
- ATP + H+ + dGMP <=> ADP + dGDP in the cytosol. ATP:(d)GMP phosphotransferase (EC 2.7.4.12, 2.7.4.8), encoded by SYN_RS01340.
- PRPP + Guanine => PPi + H+ + GMP in the cytosol. GMP:diphosphate 5-phospho-alpha-D-ribosyltransferase (EC 2.4.2.22, 2.4.2.7, 2.4.2.8), encoded by SYN_RS03410 or SYN_RS02295.
- ATP + L-Aspartate + 5'-Phosphoribosyl-4-carboxy-5-aminoimidazole => ADP + Phosphate + H+ + SAICAR in the cytosol. 1-(5-Phosphoribosyl)-5-amino-4-carboxyimidazole:L-aspartate ligase (ADP-forming) (EC 6.3.2.6), encoded by SYN_RS05435 and SYN_RS04495.
- PRPP + XAN => PPi + H+ + XMP in the cytosol. XMP:pyrophosphate phosphoribosyltransferase (EC 2.4.2.22, 2.4.2.8), encoded by SYN_RS03410 or SYN_RS02295.
- H2O + ADPribose => AMP + 2 H+ + ribose-5-phosphate in the cytosol. ADPribose ribophosphohydrolase (EC 3.6.1.-, 3.6.1.13, 3.6.1.21), encoded by SYN_RS15140 and SYN_RS14685 and SYN_RS03040.
- ATP + GTP <=> AMP + 2 H+ + Guanosine 5'-triphosphate,3'-diphosphate in the cytosol. ATP:GTP 3'-diphosphotransferase (EC 2.7.6.5), encoded by (SYN_RS07640 and SYN_RS08175) or SYN_RS08585.
- ATP => PPi + H+ + cAMP in the cytosol. ATP diphosphate-lyase (cyclizing; 3',5'-cyclic-AMP-forming) (EC 4.6.1.1), encoded by (SYN_RS05210 and SYN_RS06235 and SYN_RS09285 and SYN_RS04655 and SYN_RS14920) or (SYN_RS05210 and SYN_RS04655 and SYN_RS09285 and SYN_RS06235 and SYN_RS14920).
- ATP + H+ + dAMP <=> ADP + dADP in the cytosol. ATP:dAMP phosphotransferase (EC 2.7.4.11, 2.7.4.3), encoded by SYN_RS07450 and SYN_RS07000.
- H2O + dAMP => Phosphate + Deoxyadenosine in the cytosol. 2'-Deoxyadenosine 5'-monophosphate phosphohydrolase (EC 3.1.3.5), encoded by SYN_RS02785.
- ATP + CO2 + NH3 <=> ADP + 2 H+ + Carbamoylphosphate in the cytosol. ATP:carbamate phosphotransferase (EC 2.7.2.2), encoded by SYN_RS11585.
- ATP + trdrd => H2O + dATP + trdox in the cytosol. 2'-Deoxyadenosine 5'-triphosphate:oxydized-thioredoxin 2'-oxidoreductase (EC 1.17.4.2), encoded by SYN_RS08895 and SYN_RS05885.

Genes: SYN_RS03410, SYN_RS05815, SYN_RS07640, SYN_RS08175, SYN_RS07450, SYN_RS07000, SYN_RS04415, SYN_RS02785, SYN_RS03445, SYN_RS08895, SYN_RS05885, SYN_RS14350, SYN_RS07625, SYN_RS05535, SYN_RS13105, SYN_RS01340, SYN_RS02295, SYN_RS05435, SYN_RS04495, SYN_RS03450, SYN_RS15140, SYN_RS14685, SYN_RS03040, SYN_RS03455, SYN_RS08585, SYN_RS05210, SYN_RS06235, SYN_RS09285, SYN_RS04655, SYN_RS14920, SYN_RS07725, SYN_RS07685, SYN_RS01735, SYN_RS01740, SYN_RS11585, SYN_RS07730